Reactions with no subsystem in Mycoplasmoides genitalium
Subsystem of Mycoplasma genitalium G-37 SEED model (ModelSEED/ProjectNotebooks), a genome-scale metabolic model of Mycoplasmoides genitalium. It holds 36 reactions and 80 genes.

1. adenylate kinase (Inorganic triphosphate), EC 2.7.4.3
   AMP + H+ + Triphosphate <=> ADP + PPi  (cytosol)
   Genes: peg.174

2. aminopeptidase, EC 3.4.11.2
   H2O + ala-L-asp-L <=> L-Alanine + L-Aspartate  (cytosol)
   Genes: unknown gene

3. aminopeptidase
   H2O + H+ + met-L-ala-L <=> L-Alanine + L-Methionine  (cytosol)
   Genes: unknown gene

4. aminopeptidase, EC 3.4.11.2
   H2O + Ala-Gln <=> L-Alanine + L-Glutamine  (cytosol)
   Genes: unknown gene

5. aminopeptidase
   H2O + ala-L-glu-L <=> L-Glutamate + L-Alanine  (cytosol)
   Genes: unknown gene

6. aminopeptidase
   H2O + gly-glu-L <=> L-Glutamate + Glycine  (cytosol)
   Genes: unknown gene

7. glutamyl-tRNA(Gln) amidotransferase
   H2O + ATP + L-Glutamine + L-Glutamyl-tRNA-Glu <=> ADP + Phosphate + L-Glutamate + H+ + Gln-tRNA(Gln)  (cytosol)
   Genes: peg.100 and peg.101 and peg.102

8. Biomass
   5.714 H2O + 9.857 ATP + 0.0162 NAD + 0.0009 NADP + 0.000576 CoA + 0.011843 NH3 + 0.000223 FAD + 0.000223 Pyridoxal phosphate + 0.000223 S-Adenosyl-L-methionine + 0.003158 Mn2+ + 0.003158 Zn2+ + 0.0622 GTP + 0.003948 Sulfate + 0.0384 CTP + 0.000223 TPP + 0.003158 Cu2+ + 0.0415 UTP + 0.0032 Ca2+ + 0.000223 Tetrahydrofolate + 0.004737 Cl- + 0.023 dATP + 0.035 Putrescine + 0.000223 5-10-Methylenetetrahydrofolate + 0.003158 Co2+ + 0.0004 10-Formyltetrahydrofolate + 0.7063 K+ + 0.000223 Riboflavin + 0.0174 dGTP + 0.003158 Ni2+ + 0.1017 Mg + 0.007 Spermidine + 0.0174 dCTP + 0.0229 TTP + 0.007106 Fe2+ + 0.0034 fe3 + 0.0003 mql7 + 0.0002 t12dg_BS + 0.0005 tcam + 0.003158 Molybdate + 0.2669 L-Alanyl-tRNA + 0.3464 L-Leucyl-tRNA + 0.193 L-Arginyl-tRNA + 0.2603 Gln-tRNA(Gln) + 0.4083 Glycyl-tRNA(Gly) + 0.1133 L-Methionyl-tRNA + 0.2162 L-Seryl-tRNA(Ser) + 0.3067 L-Valyl-tRNA(Val) + 0.1606 L-Prolyl-tRNA(Pro) + 0.1108 L-Tyrosyl-tRNA(Tyr) + 0.148 L-Aspartyl-tRNA(Asp) + 0.2604 L-Glutamyl-tRNA-Glu + 0.0817 L-Histidyl-tRNA(His) + 0.1863 L-Threonyl-tRNA(Thr) + 0.0567 L-Cysteinyl-tRNA(Cys) + 0.2699 L-Isoleucyl-tRNA(Ile) + 0.0057 N-Formylmethionyl-tRNA + 0.148 Asn-tRNA(Asn) + 0.1759 L-Phenylalanyl-tRNA(Phe) + 0.0543 L-Tryptophanyl-tRNA(Trp) + 0.3231 L-Lysine-tRNA (Lys) + 0.0002 teichuronic acid (GlcA + GalNac, 45 repeating unit) => 9.8065 ADP + 9.7921 Phosphate + 0.2724 PPi + 9.8065 H+ + Biomass + 0.1108 tRNA(Tyr) + 0.2669 tRNA(Ala) + 0.193 tRNA(Arg) + 0.148 tRNA(Asn) + 0.148 tRNA(Asp) + 0.0567 tRNA(Cys) + 0.5207 tRNA-Glu + 0.4083 tRNA(Gly) + 0.0817 tRNA(His) + 0.2699 tRNA(Ile) + 0.3464 tRNA(Leu) + 0.3231 tRNA(Lys) + 0.119 tRNA(Met) + 0.1759 tRNA(Phe) + 0.1606 tRNA(Pro) + 0.2162 tRNA(Ser) + 0.1863 tRNA(Thr) + 0.0543 tRNA(Trp) + 0.3067 tRNA(Val)  (cytosol)
   Genes: peg.26 and peg.72 and peg.83 and peg.84 and peg.85 and peg.89 and peg.90 and peg.91 and peg.92 and peg.94 and peg.95 and peg.108 and peg.144 and peg.153 and peg.154 and peg.155 and peg.156 and peg.157 and peg.158 and peg.159 and peg.160 and peg.161 and peg.162 and peg.163 and peg.164 and peg.165 and peg.166 and peg.167 and peg.168 and peg.169 and peg.170 and peg.171 and peg.172 and peg.175 and peg.176 and peg.177 and peg.178 and peg.179 and peg.181 and peg.198 and peg.199 and peg.200 and peg.238 and peg.240 and peg.264 and peg.265 and peg.320 and peg.336 and peg.375 and peg.376 and peg.377 and peg.431 and peg.432 and peg.438 and peg.440 and peg.447 and peg.449 and peg.457 and peg.459 and peg.464 and peg.479 and MG473 and MG481 and MG522

9. Lysyl-tRNA synthetase, EC 6.1.1.6
   ATP + L-Lysine + H+ + tRNA(Lys) => PPi + AMP + L-Lysine-tRNA (Lys)  (cytosol)
   Genes: peg.138

10. aminopeptidase, EC 3.4.11.2
   H2O + Gly-Met <=> Glycine + L-Methionine  (cytosol)
   Genes: unknown gene

11. aminopeptidase, EC 3.4.11.2
   H2O + gly-asp-L <=> Glycine + L-Aspartate  (cytosol)
   Genes: unknown gene

12. aminopeptidase, EC 3.4.11.2
   H2O + gly-pro-L <=> Glycine + H+ + L-Proline  (cytosol)
   Genes: unknown gene

13. aminopeptidase, EC 3.4.13.18
   H2O + L-alanylglycine <=> Glycine + L-Alanine  (cytosol)
   Genes: unknown gene

14. aminopeptidase, EC 3.4.11.2
   H2O + gly-asn-L <=> Glycine + L-Asparagine  (cytosol)
   Genes: unknown gene

15. aminopeptidase, EC 3.4.13.18
   H2O + Gly-Gln <=> Glycine + L-Glutamine  (cytosol)
   Genes: unknown gene

16. glutamine-N5 methyltransferase
   S-Adenosyl-L-methionine + L-Glutamine => S-Adenosyl-homocysteine + H+ + N5-Methyl-L-glutamine  (cytosol)
   Genes: peg.266

17. aminopeptidase, EC 3.4.11.2
   H2O + Ala-His <=> L-Alanine + L-Histidine  (cytosol)
   Genes: unknown gene

18. aminopeptidase, EC 3.4.11.2
   H2O + Ala-Leu <=> L-Alanine + L-Leucine  (cytosol)
   Genes: unknown gene

19. aminopeptidase, EC 3.4.11.2
   H2O + ala-L-Thr-L <=> L-Alanine + L-Threonine  (cytosol)
   Genes: unknown gene

20. L-methionine R-oxide (H2O2)
   H2O2 + L-Methionine => H2O + L-methionine R-oxide  (cytosol)
   Genes: peg.461

21. L-methionine R-oxide reductase (trdrd)
   trdrd + L-methionine R-oxide => H2O + L-Methionine + trdox  (cytosol)
   Genes: peg.461

22. L-methionine S-oxide reductase (H2O2)
   H2O2 + L-Methionine => H2O + L-Methionine S-oxide  (cytosol)
   Genes: peg.424

23. ATP aminohydrolase, EC 3.5.4.18
   H2O + ATP + H+ => NH3 + ITP  (cytosol)
   Genes: none (spontaneous)

24. dATP amine hydrolysis (spontaneous)
   H2O + H+ + dATP => NH3 + dITP  (cytosol)
   Genes: none (spontaneous)

25. glycerol-3-phosphate dehydrogenase (menaquinone 7), EC 1.1.99.5
   Glycerol-3-phosphate + Menaquinone 7 => Glycerone-phosphate + mql7  (cytosol)
   Genes: peg.267

26. guanylate kinase (GMP:dATP), EC 2.7.4.8
   dATP + GMP <=> GDP + dADP  (cytosol)
   Genes: peg.109

27. GTP amine hydrolysis (spontaneous)
   H2O + GTP + H+ => NH3 + XTP  (cytosol)
   Genes: none (spontaneous)

28. inositol catabolic reactions (lumped)
   ATP + 2-Inosose => ADP + H+ + Glycerone-phosphate + 3-Oxopropanoate  (cytosol)
   Genes: peg.23

29. D-Glucose-6-phosphate ketol-isomerase, EC 5.3.1.9
   D-glucose-6-phosphate <=> D-fructose-6-phosphate  (cytosol)
   Genes: peg.113

30. TECA4S_BS
   30 H2O + 30 UDP-glucose + 30 UDP-N-acetyl-D-galactosamine => 30 UDP + 60 H+ + 30 UMP + tcam  (cytosol)
   Genes: peg.25

31. teichuronic acid (n=45), unlinked, GalNAc-GlcA repeated
   45 UDPglucuronate + 45 UDP-N-acetyl-D-galactosamine <=> 45 UDP + 45 H+ + 45 UMP + teichuronic acid (GlcA + GalNac, 45 repeating unit)  (cytosol)
   Genes: peg.77

32. hydrogen peroxide reductase (thioredoxin), EC 1.11.1.-
   H2O2 + trdrd => 2 H2O + trdox  (cytosol)
   Genes: peg.126

33. thiazole phosphate synthesis
   ATP + L-Tyrosine + L-Cysteine + 1-deoxy-D-xylulose5-phosphate => H2O + CO2 + PPi + AMP + L-Alanine + 4-Methyl-5--2-phosphoethyl-thiazole + 4-Hydroxy-benzylalcohol  (cytosol)
   Genes: peg.387

34. UDP-glucosyltransferase (monoglucosyl)
   UDP-glucose + 1,2-Diacyl-sn-glycerol => UDP + H+ + m12dg_BS  (cytosol)
   Genes: unknown gene

35. UDP-glucosyltransferase (diglucosyl)
   UDP-glucose + m12dg_BS => UDP + H+ + d12dg_BS  (cytosol)
   Genes: unknown gene

36. UDP-glucosyltransferase (triglucosyl)
   UDP-glucose + d12dg_BS => UDP + H+ + t12dg_BS  (cytosol)
   Genes: unknown gene